EMBL GEMs Arthrobacter castelli DSM 16402: Nucleotide Metabolism
Organism: Arthrobacter castelli DSM 16402
3 reactions and 3 genes.
The model file names no subsystems; reactions are grouped by the subsystem or pathway that their identifiers have in BiGG, VMH, KEGG or MetaCyc, so a group may be only a fragment of its pathway.

- AMP + Inorganic triphosphate ⇌ ADP + Diphosphate in the cytosol. Adenylate kinase (Inorganic triphosphate) (EC 2.7.4.3), encoded by WP_026820455.1.
- ATP + Ammonium + UTP → ADP + CTP + 2 H+ + Phosphate in the cytosol. CTP synthase  NH3 (EC 6.3.4.2), encoded by WP_026819710.1.
- H+ + H2O + 5-Methylcytosine ⇌ Ammonium + Thymine in the cytosol. 5-Methylcytosine aminohydrolase (EC 3.5.4.1), encoded by WP_026819358.1.